One subsystem of AGORA2 Staphylococcus aureus subsp aureus VRS10, a genome-scale metabolic model of Staphylococcus aureus subsp aureus VRS10, version 2.01: 176 reactions and 113 genes.

- ATP + Water -> ADP + proton + hydrogenphosphate in the cytosol. Demand for ATP, Cytosolic, no gene assigned.
- -> DNA replication in the cytosol. DNA replication, encoded by (MQS_RS15920 or MQS_RS07260 or MQS_RS15435) and (MQS_RS20855 or MQS_RS11250) and unknown gene and MQS_RS19050 and MQS_RS07720 and MQS_RS13105 and MQS_RS19055 and MQS_RS15040 and MQS_RS15045 and MQS_RS07675 and MQS_RS13665 and MQS_RS11165 and MQS_RS11060 and MQS_RS12340 and unknown gene and MQS_RS13225 and MQS_RS12775 and MQS_RS13755 and MQS_RS12780 and MQS_RS19035 and MQS_RS11775 and MQS_RS19030 and MQS_RS11770.
- -> Protein biosynthesis in the cytosol. Protein biosynthesis, encoded by MQS_RS16530 and MQS_RS16665 and MQS_RS16640 and MQS_RS16575 and unknown genes and MQS_RS16625 and MQS_RS13440 and MQS_RS19100 and MQS_RS13520 and MQS_RS16505 and MQS_RS11115 and MQS_RS16610 and MQS_RS08045 and MQS_RS16540 and MQS_RS19025 and MQS_RS15015 and (MQS_RS11685 or MQS_RS16600) and MQS_RS07265 and MQS_RS07845 and MQS_RS16655 and MQS_RS16615 and MQS_RS13660 and MQS_RS16630 and MQS_RS16585 and MQS_RS13510 and MQS_RS16590 and MQS_RS19070 and MQS_RS10965 and MQS_RS11365 and MQS_RS10560 and MQS_RS16650 and MQS_RS16500 and MQS_RS16645 and MQS_RS16035 and MQS_RS11200 and MQS_RS16580 and MQS_RS09915 and MQS_RS13220 and MQS_RS13380 and MQS_RS07750 and MQS_RS14030 and MQS_RS08390 and MQS_RS13835 and MQS_RS16570 and MQS_RS11280 and MQS_RS10675 and MQS_RS13645 and (MQS_RS0104340 or MQS_RS07885) and MQS_RS07990 and MQS_RS13885 and MQS_RS13640 and (MQS_RS11680 or MQS_RS20325 or MQS_RS13050) and MQS_RS13170 and MQS_RS13570 and MQS_RS16605 and MQS_RS12250 and MQS_RS08000 and MQS_RS08040 and unknown gene and MQS_RS16635 and MQS_RS16550 and MQS_RS16660 and MQS_RS16670 and MQS_RS16545 and MQS_RS08080 and MQS_RS15025 and MQS_RS16595 and MQS_RS08075 and MQS_RS07255 and MQS_RS11075 and MQS_RS15020 and MQS_RS10680 and MQS_RS13435 and MQS_RS11185 and MQS_RS16620 and MQS_RS08050.
- -> RNA transcription in the cytosol. RNA transcription, encoded by MQS_RS19125 and MQS_RS11195 and MQS_RS12265 and MQS_RS11160 and unknown gene and MQS_RS19130 and MQS_RS08065 and MQS_RS19020 and MQS_RS08060 and MQS_RS13100 and MQS_RS11330 and unknown gene and MQS_RS16535.
Boundary reactions, cytosol, leaves the system: 4-Hydroxy-benzyl alcohol; 5-deoxyribose; 5-Methylthio-D-ribose; S-Adenosyl-4-methylthio-2-oxobutanoate; Hydroquinone; Sodium; Biotin; 5-Deoxyadenosine; teichuronic acid (GlcA + GalNac, 45 repeating unit).
Boundary reactions, cytosol, both ways: 4,5-dihydroxy-2,3-pentanedione; Produced biomass; Peptidoglycan polymer (n-1 subunits); Sulfur.
Boundary reactions, extracellular space, both ways: 2-Oxobutanoate; 5-Aminosalicylic Acid (Mesalamine); Acetate; N-Acetyl-5-Aminosalicylic Acid; Acetaldehyde; N-acetyl-D-glucosamine; N-Acetylisoniazid; N-acetylneuraminate; (R)-Acetoin; Adenine; Adenosine; Adenosylcobalamin; 2-Oxoglutarate; D-alanine; L-alanine; L-alanyl-L-aspartate; L-alanyl-L-glutamine; L-alanyl-L-glutamate; L-alanylglycine; L-alanyl-L-histidine; L-alanyl-L-leucine; L-alanyl-L-threonine; L-arabinose; Arbutin; L-arginine; Arsenobetaine; arsenite; arsenate; L-aspartate; Biotin; benzoate; Benzamide; calcium(2+); Cob(I)alamin; Cadmium; L-cysteinylglycine; Choline; Choline sulfate; Citrate; Chloride; Carbon dioxide; Co2+; L-Carnitine; crotonobetaine; Cu2+; L-cysteine; Cytidine; 2-deoxyadenosine; Deoxycytidine; Gemcitabine; 2,2-Difluorodeoxyuridine; Deoxyguanosine; Diacetyl; Deoxyinosine; 2-deoxy-D-ribose; Deoxyuridine; Ethanol; formaldehyde; Fe2+; Fe3+; Ferrichrome; Formate; D-Fructose; L-Fucose 1-phosphate; D-Glucose 6-phosphate; D-Galactose; galactitol; D-Glucosamine; gamma-butyrobetaine; D-glucose; D-gluconate; L-glutamine; L-glutamate; Glycine; Glycyl-L-asparagine; Glycyl-L-aspartate; glycine betaine; Glycerol; Glycerol 3-phosphate; Gly-Cys; Glycyl-L-glutamine; Glycyl-L-glutamate; Glycylleucine; Glycyl-L-methionine; Glycylphenylalanine; Glycylproline; Glycyl-L-tyrosine; proton; Water; Hydrogen sulfide; Hg2+; L-histidine; L-isoleucine; Inosine; Isoniazid; potassium; D-lactate; L-lactate; Lactose; L-leucine; L-lysine; L-malate; Maltose; Maltohexaose; maltotriose; D-Mannose; D-Mannose 6-phosphate; methanol; D-Methionine; L-methionine; L-methionyl-L-alanine; L-methionine-R-sulfoxide; L-Methionine Sulfoxide; magnesium; Mn2+; D-Mannitol; Menaquinone 7; Menaquinone 8; Sodium; Nicotinate; Nicotinamide; Ammonium; nickel; Nitrite; Nitrate; O2; Ornithine; Lead; Protoheme; hydrogenphosphate; Pimelate; (R)-Pantothenate; Diphosphate; L-proline; Putrescine; R406; R788 (Fostamatinib); D-ribose; Riboflavin; Salicin; D-glucitol; D-serine; L-serine; Siroheme; sulfate; Spermidine; Succinate; Sucrose; Thiamin; Thymidine.
Boundary reactions, extracellular space, both ways: trimethylamine; Trimethylamine N-oxide; Trehalose; uracil; Urea; Uridine; L-valine; Xanthine; Zinc.

Subsystem: Exchange/demand reaction